Pathway: Toluene degradation - Nostoc sp. UHCC 0302
KEGG pathway nosz00623
Organism: Nostoc sp. UHCC 0302 (Prokaryotes > Bacteria > Cyanobacteriota > Nostoc)
Projected from a reference pathway through KEGG orthologs, so not all of it need apply to this organism.
Only part of this genome's gene assignments is listed here.
Class: Metabolism > Xenobiotics biodegradation and metabolism

Reactions
3-Chloro-2-methyldienelactone => 3-Chloro-2-methylmaleylacetate. 3-Chloro-2-methyldienelactone + H2O <=> 3-Chloro-2-methylmaleylacetate (R09220, EC 3.1.1.45). Catalysed by carboxymethylenebutenolidase: WKK05_04960, WKK05_11090, WKK05_13690.
2-Chloro-5-methyl-cis-dienelactone => 2-Chloro-5-methylmaleylacetate. 2-Chloro-5-methyl-cis-dienelactone + H2O <=> 2-Chloro-5-methylmaleylacetate (R09222, EC 3.1.1.45). Catalysed by carboxymethylenebutenolidase: WKK05_04960, WKK05_11090, WKK05_13690.
